Phosphatidylethanolamine Biosynthesis PE(18:3(10,12,15)-OH(9)/22:0) (SMP0127314, PW128933)

Organism: Homo sapiens
Category: Metabolite Pathway / Metabolic

Reactions among these elements:
1. Ethanolamine + Adenosine triphosphate => O-Phosphoethanolamine + Adenosine diphosphate + Hydrogen Ion; catalysed by Choline/ethanolamine kinase (CHKA)
2. Cytidine triphosphate + O-Phosphoethanolamine => Pyrophosphate + CDP-ethanolamine; catalysed by Ethanolamine-phosphate cytidylyltransferase (PCYT2)

Proteins:
Choline/ethanolamine kinase (CHKB, Q9Y259); Ethanolamine-phosphate cytidylyltransferase (PCYT2, Q99447); PhosphatidylSerine SYnthase; Choline/EthanolaminePhosphoTransferase

Genes in the diagram:
CHKA, PTDSS1, PISD, CEPT1

Metabolites:
Adenosine diphosphate; Adenosine triphosphate; Carbon dioxide; CDP-ethanolamine; Choline; Cytidine monophosphate; Cytidine triphosphate; Ethanolamine; Hydrogen Ion; L-Serine; O-Phosphoethanolamine; Phosphatidylcholine; Pyrophosphate

Summary:
Phosphatidylethanolamines (PE) are a class of phospholipids that incorporate a phosphoric acid headgroup into a diacylglycerol backbone. They are the second most abundant phospholipid in eukaryotic cell membranes, and contrary to phosphatidylcholine, it is concentrated with phosphatidylserine in the cell membrane's inner leaflet. In Homo sapiens, there exist two phosphatidylethanolamine biosynthesis pathways. In the visualization, all enzymes that are dark green in colour are membrane-localized. The first pathway synthesizes phosphatidylethanolamine from ethanolamine via the Kennedy pathway. First, the cytosol-localized enzyme choline/ethanolamine kinase catalyzes the conversion of choline into phosphocholine. Second, choline-phosphate cytidylyltransferase, localized to the endoplasmic reticulum membrane, catalyzes the conversion of phosphocholine to CDP-choline. Last, choline/ethanolaminephosphotransferase catalyzes phosphatidylcholine biosynthesis from CDP-choline. It requires either magnesium or manganese ions as cofactors. Phosphatidylethanolamine is also synthesized from phosphatidylserine at the mitochondrial inner membrane by phosphatidylserine decarboxylase. Phosphatidylserine, itself, is synthesized using a base-exchange reaction with phosphatidylcholine. This reaction is catalyzed by phosphatidylserine synthase which is located in the endoplasmic reticulum membrane.

References:
PMID 22791820, PMID 10893425, PMID 19915674, PMID 1618328, PMID 16554811, PMID 15489334, PMID 9083101, PMID 14702039